# Cardiolipin Biosynthesis CL(8:0/8:0/11:0/i-20:0) (SMP0288345)

Organism: Homo sapiens
Category: Metabolite Pathway / Metabolic

## Summary
Cardiolipin (CL) is an important component of the inner mitochondrial membrane where it constitutes about 20% of the total lipid composition. It is essential for the optimal function of numerous enzymes that are involved in mitochondrial energy metabolism (Wikipedia). Cardiolipin biosynthesis occurs mainly in the mitochondria, but there also exists an alternative synthesis route for CDP-diacylglycerol that takes place in the endoplasmic reticulum. This second route may supplement this pathway. All membrane-localized enzymes are coloured dark green in the image. First, dihydroxyacetone phosphate (or glycerone phosphate) from glycolysis is used by the cytosolic enzyme glycerol-3-phosphate dehydrogenase [NAD(+)] to synthesize sn-glycerol 3-phosphate. Second, the mitochondrial outer membrane enzyme glycerol-3-phosphate acyltransferase esterifies an acyl-group to the sn-1 position of sn-glycerol 3-phosphate to form 1-acyl-sn-glycerol 3-phosphate (lysophosphatidic acid or LPA). Third, the enzyme 1-acyl-sn-glycerol-3-phosphate acyltransferase converts LPA into phosphatidic acid (PA or 1,2-diacyl-sn-glycerol 3-phosphate) by esterifying an acyl-group to the sn-2 position of the glycerol backbone. PA is then transferred to the inner mitochondrial membrane to continue cardiolipin synthesis. Fourth, magnesium-dependent phosphatidate cytidylyltransferase catalyzes the conversion of PA into CDP-diacylglycerol. Fifth, CDP-diacylglycerol--glycerol-3-phosphate 3-phosphatidyltransferase synthesizes phosphatidylglycerophosphate (PGP). Sixth, phosphatidylglycerophosphatase and protein-tyrosine phosphatase dephosphorylates PGP to form phosphatidylglycerol (PG). Last, cardiolipin synthase catalyzes the synthesis of cardiolipin by transferring a phosphatidyl group from a second CDP-diacylglycerol to PG. It requires a divalent metal cation cofactor.

## Reactions among these elements
1. Dihydroxyacetone phosphate + NADH => Glycerol 3-phosphate + NAD; catalyst: Glycerol-3-phosphate dehydrogenase [NAD(+)], cytoplasmic (GPD1)
2. Octanoyl-CoA + Glycerol 3-phosphate => Coenzyme A + LysoPA(8:0/0:0); catalyst: Glycerol-3-phosphate acyltransferase (GPAM)
3. LysoPA(8:0/0:0) + Octanoyl-CoA => Coenzyme A + PA(8:0/8:0); catalyst: 1-Acyl-sn-glycerol-3-phosphate acyltransferase epsilon

## Proteins
Glycerol-3-phosphate dehydrogenase [NAD(+)], cytoplasmic (GPD1, P21695); 1-Acyl-sn-glycerol-3-phosphate acyltransferase epsilon (AGPAT5, Q9NUQ2); Phosphatidate cytidylyltransferase 2 (CDS2, O95674); CDP-diacylglycerol--glycerol-3-phosphate 3-phosphatidyltransferase, mitochondrial (PGS1, Q32NB8); Phosphatidylglycerophosphatase and protein-tyrosine phosphatase 1 (PTPMT1, Q8WUK0); Cardiolipin synthase (CRLS1, Q9UJA2); Glycerol-3-phosphate acyltransferase

## Genes in the diagram
GPAM

## Metabolites
Coenzyme A; Cytidine monophosphate; Cytidine triphosphate; Dihydroxyacetone phosphate; Glycerol 3-phosphate; Hydrogen Ion; LysoPA(8:0/0:0); NAD; NADH; Octanoyl-CoA; PA(8:0/8:0); PG(16:0/16:0); Phosphate; Pyrophosphate; Water

## References
PMID 16678169, PMID 21173190, PMID 22409430, PMID 16460752, PMID 24549054, PMID 7772607, PMID 14702039, PMID 17974005